A KEGG organism pathway
Organism: Pseudarthrobacter oxydans (Prokaryotes > Bacteria > Actinomycetota > Pseudarthrobacter)
Projected from a reference pathway through KEGG orthologs, so not all of it need apply to this organism.

## Reaction sequence 1
(1) L-Glutamyl-tRNA(Glu) => (S)-4-Amino-5-oxopentanoate. L-Glutamyl-tRNA(Glu) + NADPH + H+ <=> (S)-4-Amino-5-oxopentanoate + tRNA(Glu) + NADP+ (R04109, EC 1.2.1.70). Catalysed by glutamyl-tRNA reductase: SMD14_13570.
(2) (S)-4-Amino-5-oxopentanoate => 5-Aminolevulinate. 5-Aminolevulinate <=> (S)-4-Amino-5-oxopentanoate (R02272, EC 5.4.3.8). Catalysed by glutamate-1-semialdehyde 2,1-aminomutase: hemL (SMD14_13520).
(3) 5-Aminolevulinate => Porphobilinogen. 2 5-Aminolevulinate <=> Porphobilinogen + 2 H2O (R00036, EC 4.2.1.24). Catalysed by porphobilinogen synthase: hemB (SMD14_13530).
(4) Porphobilinogen => Hydroxymethylbilane. 4 Porphobilinogen + H2O <=> Hydroxymethylbilane + 4 Ammonia (R00084, EC 2.5.1.61). Catalysed by hydroxymethylbilane synthase: hemC (SMD14_13540).
(5) Hydroxymethylbilane => Uroporphyrinogen III. Hydroxymethylbilane <=> Uroporphyrinogen III + H2O (R03165, EC 4.2.1.75). Catalysed by uroporphyrinogen-III synthase: SMD14_06575, SMD14_13535.
(6) Uroporphyrinogen III => Precorrin 2. 2 S-Adenosyl-L-methionine + Uroporphyrinogen III <=> 2 S-Adenosyl-L-homocysteine + Precorrin 2 (R03194, EC 2.1.1.107). Catalysed by uroporphyrin-III C-methyltransferase / precorrin-2 dehydrogenase / sirohydrochlorin ferrochelatase: cobA (SMD14_15165); uroporphyrin-III C-methyltransferase: cobA (SMD14_06580).
(7) Precorrin 2 => Sirohydrochlorin. Precorrin 2 + NAD+ <=> Sirohydrochlorin + NADH + H+ (R03947, EC 1.3.1.76). Catalysed by uroporphyrin-III C-methyltransferase / precorrin-2 dehydrogenase / sirohydrochlorin ferrochelatase: cobA.
(8) Sirohydrochlorin => Siroheme. Siroheme + 2 H+ <=> Fe2+ + Sirohydrochlorin (R02864, EC 4.99.1.4). Catalysed by uroporphyrin-III C-methyltransferase / precorrin-2 dehydrogenase / sirohydrochlorin ferrochelatase: cobA.

## Reaction sequence 2 (genes listed for only part of it)
(1) GTP => Formamidopyrimidine nucleoside triphosphate. GTP + H2O <=> Formamidopyrimidine nucleoside triphosphate (R00428, EC 3.5.4.16). Catalysed by GTP cyclohydrolase IA: folE (SMD14_01425).
(2) Formamidopyrimidine nucleoside triphosphate => 2,5-Diaminopyrimidine nucleoside triphosphate. Formamidopyrimidine nucleoside triphosphate + H2O <=> 2,5-Diaminopyrimidine nucleoside triphosphate + Formate (R05046, EC 3.5.4.16). Catalysed by GTP cyclohydrolase IA: folE.
(3) 2,5-Diaminopyrimidine nucleoside triphosphate <=> 2,5-Diamino-6-(5'-triphosphoryl-3',4'-trihydroxy-2'-oxopentyl)-amino-4-oxopyrimidine (R05048, EC 3.5.4.16). Catalysed by GTP cyclohydrolase IA: folE.
(4) 2,5-Diamino-6-(5'-triphosphoryl-3',4'-trihydroxy-2'-oxopentyl)-amino-4-oxopyrimidine => 7,8-Dihydroneopterin 3'-triphosphate. 7,8-Dihydroneopterin 3'-triphosphate + H2O <=> 2,5-Diamino-6-(5'-triphosphoryl-3',4'-trihydroxy-2'-oxopentyl)-amino-4-oxopyrimidine (R04639, EC 3.5.4.16). Catalysed by GTP cyclohydrolase IA: folE.
(5) 7,8-Dihydroneopterin 3'-triphosphate => Dihydroneopterin phosphate. Reaction R04638. No gene is listed for this step.
(6) Dihydroneopterin phosphate => 7,8-Dihydroneopterin. Reaction R04621. No gene is listed for this step.
- Alternative to steps 5-6: 7,8-Dihydroneopterin 3'-triphosphate => 7,8-Dihydroneopterin. 7,8-Dihydroneopterin 3'-triphosphate + 3 H2O <=> 7,8-Dihydroneopterin + 3 Orthophosphate (R04620, EC 3.1.3.1). Catalysed by alkaline phosphatase D: SMD14_00800, SMD14_03655, SMD14_03695, SMD14_05715, SMD14_16070.
(7) 7,8-Dihydroneopterin => 6-(Hydroxymethyl)-7,8-dihydropterin. 7,8-Dihydroneopterin <=> Glycolaldehyde + 6-(Hydroxymethyl)-7,8-dihydropterin (R03504, EC 4.1.2.25). Catalysed by 7,8-dihydroneopterin aldolase/epimerase/oxygenase: folB (SMD14_01435).
(8) 6-(Hydroxymethyl)-7,8-dihydropterin => 6-Hydroxymethyl-7,8-dihydropterin diphosphate. ATP + 6-(Hydroxymethyl)-7,8-dihydropterin <=> AMP + 6-Hydroxymethyl-7,8-dihydropterin diphosphate (R03503, EC 2.7.6.3). Catalysed by 2-amino-4-hydroxy-6-hydroxymethyldihydropteridine diphosphokinase: folK (SMD14_01440).
(9) From the product of step 7: 6-(Hydroxymethyl)-7,8-dihydropterin => Dihydropteroate. 6-(Hydroxymethyl)-7,8-dihydropterin + 4-Aminobenzoate <=> Dihydropteroate + H2O (R03066, EC 2.5.1.15). Catalysed by dihydropteroate synthase: folP (SMD14_01430).
(10) From the product of step 8: 6-Hydroxymethyl-7,8-dihydropterin diphosphate => Dihydropteroate. 6-Hydroxymethyl-7,8-dihydropterin diphosphate + 4-Aminobenzoate <=> Diphosphate + Dihydropteroate (R03067, EC 2.5.1.15). Catalysed by dihydropteroate synthase: folP.
(11) Dihydropteroate => Dihydrofolate. ATP + Dihydropteroate + L-Glutamate <=> ADP + Orthophosphate + Dihydrofolate (R02237, EC 6.3.2.12, 6.3.2.17). Catalysed by dihydrofolate synthase / folylpolyglutamate synthase: SMD14_11655.
(12) Dihydrofolate <=> Tetrahydrofolate. Tetrahydrofolate + NAD+ <=> Dihydrofolate + NADH + H+ (R00936, EC 1.5.1.3). Catalysed by dihydrofolate reductase: SMD14_14720. Alternatively: Tetrahydrofolate + NADP+ <=> Dihydrofolate + NADPH + H+ (R00939, EC 1.5.1.3). Catalysed by dihydrofolate reductase: SMD14_14720.

## Reaction sequence 3
(1) UMP <=> UDP. ATP + UMP <=> ADP + UDP (R00158, EC 2.7.4.22). Catalysed by uridylate kinase: pyrH (SMD14_07075).
(2) UDP <=> UTP. ATP + UDP <=> ADP + UTP (R00156, EC 2.7.4.6). Catalysed by nucleoside-diphosphate kinase: ndk (SMD14_11645).
(3) UTP => CTP. ATP + UTP + Ammonia <=> ADP + Orthophosphate + CTP (R00571, EC 6.3.4.2). Catalysed by CTP synthase: SMD14_07780. Alternatively: ATP + UTP + L-Glutamine + H2O <=> ADP + Orthophosphate + CTP + L-Glutamate (R00573, EC 6.3.4.2). Catalysed by CTP synthase: SMD14_07780.
(4) CTP <=> CDP. ATP + CDP <=> ADP + CTP (R00570, EC 2.7.4.6). Catalysed by nucleoside-diphosphate kinase: ndk.

## Reaction sequence 4
(1) L-Aspartate => Iminoaspartate. L-Aspartate + Oxygen <=> Iminoaspartate + Hydrogen peroxide (R00481, EC 1.4.3.16). Catalysed by L-aspartate oxidase: nadB (SMD14_12415).
(2) Iminoaspartate => Quinolinate. Quinolinate + 2 H2O + Orthophosphate <=> Iminoaspartate + Glycerone phosphate (R04292, EC 2.5.1.72). Catalysed by quinolinate synthase: nadA (SMD14_12420).
(3) Quinolinate => Nicotinate D-ribonucleotide. Nicotinate D-ribonucleotide + Diphosphate + CO2 <=> Quinolinate + 5-Phospho-alpha-D-ribose 1-diphosphate (R03348, EC 2.4.2.19). Catalysed by nicotinate-nucleotide pyrophosphorylase (carboxylating): nadC (SMD14_12410).
(4) Nicotinate D-ribonucleotide => Deamino-NAD+. ATP + Nicotinate D-ribonucleotide <=> Diphosphate + Deamino-NAD+ (R03005, EC 2.7.7.18). Catalysed by nicotinate-nucleotide adenylyltransferase: nadD (SMD14_11595).
(5) Deamino-NAD+ => NAD+. ATP + Deamino-NAD+ + Ammonia <=> AMP + Diphosphate + NAD+ (R00189, EC 6.3.1.5). Catalysed by NAD+ synthase: nadE (SMD14_02760).

## Reaction sequence 5
(1) Pantothenate => D-4'-Phosphopantothenate. ATP + Pantothenate <=> ADP + D-4'-Phosphopantothenate (R03018, EC 2.7.1.33). Catalysed by type I pantothenate kinase: coaA (SMD14_14205).
(2) D-4'-Phosphopantothenate => (R)-4'-Phosphopantothenoyl-L-cysteine. CTP + D-4'-Phosphopantothenate + L-Cysteine <=> CMP + Diphosphate + (R)-4'-Phosphopantothenoyl-L-cysteine (R04231, EC 6.3.2.5). Catalysed by phosphopantothenoylcysteine decarboxylase / phosphopantothenate---cysteine ligase: coaBC (SMD14_10600).
(3) (R)-4'-Phosphopantothenoyl-L-cysteine => Pantetheine 4'-phosphate. (R)-4'-Phosphopantothenoyl-L-cysteine <=> Pantetheine 4'-phosphate + CO2 (R03269, EC 4.1.1.36). Catalysed by phosphopantothenoylcysteine decarboxylase / phosphopantothenate---cysteine ligase: coaBC.
(4) Pantetheine 4'-phosphate => Dephospho-CoA. ATP + Pantetheine 4'-phosphate <=> Diphosphate + Dephospho-CoA (R03035, EC 2.7.7.3). Catalysed by pantetheine-phosphate adenylyltransferase: coaD (SMD14_12145).
(5) Dephospho-CoA => CoA. ATP + Dephospho-CoA <=> ADP + CoA (R00130, EC 2.7.1.24). Catalysed by dephospho-CoA kinase: coaE (SMD14_09685).

## Reaction sequence 6
(1) IMP => N6-(1,2-Dicarboxyethyl)-AMP. GTP + IMP + L-Aspartate <=> GDP + Orthophosphate + N6-(1,2-Dicarboxyethyl)-AMP (R01135, EC 6.3.4.4). Catalysed by adenylosuccinate synthase: SMD14_02815.
(2) N6-(1,2-Dicarboxyethyl)-AMP => AMP. N6-(1,2-Dicarboxyethyl)-AMP <=> Fumarate + AMP (R01083, EC 4.3.2.2). Catalysed by adenylosuccinate lyase: purB (SMD14_19645).
(3) AMP => ADP. ATP + AMP <=> 2 ADP (R00127, EC 2.7.4.3). Catalysed by adenylate kinase: SMD14_14425, SMD14_17140.
(4) ADP => ATP. ATP + NDP <=> ADP + Nucleoside triphosphate (R00331, EC 2.7.4.6). Catalysed by nucleoside-diphosphate kinase: ndk.

## Reaction sequence 7
(1) Tetrahydrofolate => 5,10-Methylenetetrahydrofolate. 5,10-Methylenetetrahydrofolate + Glycine + H2O <=> Tetrahydrofolate + L-Serine (R00945, EC 2.1.2.1). Catalysed by glycine hydroxymethyltransferase: glyA (SMD14_00985), glyA (SMD14_05950), glyA (SMD14_17405).
(2) 5,10-Methylenetetrahydrofolate <=> 5,10-Methenyltetrahydrofolate. 5,10-Methylenetetrahydrofolate + NADP+ <=> 5,10-Methenyltetrahydrofolate + NADPH (R01220, EC 1.5.1.5). Catalysed by methylenetetrahydrofolate dehydrogenase (NADP+) / methenyltetrahydrofolate cyclohydrolase: SMD14_05955.
(3) 5,10-Methenyltetrahydrofolate <=> 10-Formyltetrahydrofolate. 5,10-Methenyltetrahydrofolate + H2O <=> 10-Formyltetrahydrofolate + H+ (R01655, EC 3.5.4.9). Catalysed by methylenetetrahydrofolate dehydrogenase (NADP+) / methenyltetrahydrofolate cyclohydrolase: SMD14_05955.
(4) 10-Formyltetrahydrofolate => Tetrahydrofolate. Tetrahydrofolate + Formate + ATP <=> ADP + Orthophosphate + 10-Formyltetrahydrofolate (R00943, EC 6.3.4.3). Catalysed by formate--tetrahydrofolate ligase: SMD14_14150.

## Reaction sequence 8
(1) Octanoyl-[acp] => [Lipoyl-carrier protein E2]-N6-octanoyl-L-lysine. Octanoyl-[acp] + Lipoyl-carrier protein E2 <=> [Lipoyl-carrier protein E2]-N6-octanoyl-L-lysine + Acyl-carrier protein (R12427, EC 2.3.1.181). Catalysed by lipoyl(octanoyl) transferase: lipB (SMD14_08190).
(2) [Lipoyl-carrier protein E2]-N6-octanoyl-L-lysine => Enzyme N6-(dihydrolipoyl)lysine. [Lipoyl-carrier protein E2]-N6-octanoyl-L-lysine + [Fe-S] cluster scaffold protein carrying a [4Fe-4S]2+ cluster + 2 S-Adenosyl-L-methionine + 2 Reduced [2Fe-2S] ferredoxin + 8 H+ <=> Enzyme N6-(dihydrolipoyl)lysine + [Fe-S] cluster scaffold protein + 2 Hydrogen sulfide + 4 Fe2+ + 2 L-Methionine + 2 5'-Deoxyadenosine + 2 Oxidized [2Fe-2S] ferredoxin (R12423, EC 2.8.1.8). Catalysed by lipoyl synthase: lipA (SMD14_05070), lipA (SMD14_08185), lipA (SMD14_17395).
(3) From the substrate of step 1: Octanoyl-[acp] => [Glycine cleavage system H]-N6-octanoyl-L-lysine. Octanoyl-[acp] + Glycine cleavage system H <=> [Glycine cleavage system H]-N6-octanoyl-L-lysine + Acyl-carrier protein (R12428, EC 2.3.1.181). Catalysed by lipoyl(octanoyl) transferase: lipB.
(4) [Glycine cleavage system H]-N6-octanoyl-L-lysine => Dihydrolipoylprotein. [Glycine cleavage system H]-N6-octanoyl-L-lysine + [Fe-S] cluster scaffold protein carrying a [4Fe-4S]2+ cluster + 2 S-Adenosyl-L-methionine + 2 Reduced [2Fe-2S] ferredoxin + 8 H+ <=> Dihydrolipoylprotein + [Fe-S] cluster scaffold protein + 2 Hydrogen sulfide + 4 Fe2+ + 2 L-Methionine + 2 5'-Deoxyadenosine + 2 Oxidized [2Fe-2S] ferredoxin (R12424, EC 2.8.1.8). Catalysed by lipoyl synthase: lipA.

## Reaction sequence 9 (genes listed for only part of it)
(1) L-Glutamate => L-Glutamyl-tRNA(Glu). tRNA(Glu) + L-Glutamate + ATP <=> L-Glutamyl-tRNA(Glu) + Diphosphate + AMP (R05578, EC 6.1.1.17). Catalysed by glutamyl-tRNA synthetase: gltX (SMD14_12260), gluQRS (SMD14_19435).
(2) L-Glutamyl-tRNA(Glu) => (S)-4-Amino-5-oxopentanoate. Reaction R04109 (SMD14_13570), as in step 1 of reaction sequence 1.
(3) (S)-4-Amino-5-oxopentanoate => 5-Aminolevulinate. Reaction R02272 (hemL), as in step 2 of reaction sequence 1.
(4) 5-Aminolevulinate => Porphobilinogen. Reaction R00036 (hemB), as in step 3 of reaction sequence 1.
(5) Porphobilinogen => Hydroxymethylbilane. Reaction R00084 (hemC), as in step 4 of reaction sequence 1.
(6) Hydroxymethylbilane => Uroporphyrinogen III. Reaction R03165 (SMD14_06575, SMD14_13535), as in step 5 of reaction sequence 1.
(7) Uroporphyrinogen III => Coproporphyrinogen III. Uroporphyrinogen III <=> Coproporphyrinogen III + 4 CO2 (R03197, EC 4.1.1.37). Catalysed by uroporphyrinogen decarboxylase: hemE (SMD14_13565).
(8) Coproporphyrinogen III => Protoporphyrinogen IX. Reaction R03220 or R06895. No gene is listed for this step.
(9) Protoporphyrinogen IX => Protoporphyrin. Protoporphyrinogen IX + 3 Oxygen <=> Protoporphyrin + 3 Hydrogen peroxide (R03222, EC 1.3.3.4). Catalysed by protoporphyrinogen/coproporphyrinogen III oxidase: hemG (SMD14_13560). Alternatively: Protoporphyrinogen IX + 3 Quinone <=> Protoporphyrin + 3 Hydroquinone (R09489, EC 1.3.5.3). Catalysed by menaquinone-dependent protoporphyrinogen oxidase: SMD14_06635, SMD14_11175.
(10) Protoporphyrin => Heme. Protoporphyrin + Fe2+ <=> Heme + 2 H+ (R00310, EC 4.98.1.1). Catalysed by protoporphyrin/coproporphyrin ferrochelatase: SMD14_13545.

## Reaction sequence 10 (genes listed for only part of it)
(1) GTP => 2,5-Diamino-6-(5-phospho-D-ribosylamino)pyrimidin-4(3H)-one. GTP + 4 H2O <=> Formate + 2,5-Diamino-6-(5-phospho-D-ribosylamino)pyrimidin-4(3H)-one + 2 Orthophosphate (R00425, EC 3.5.4.25). Catalysed by GTP cyclohydrolase II: ribA (SMD14_01160), ribA (SMD14_08565).
(2) 2,5-Diamino-6-(5-phospho-D-ribosylamino)pyrimidin-4(3H)-one => 5-Amino-6-(5'-phosphoribosylamino)uracil. 2,5-Diamino-6-(5-phospho-D-ribosylamino)pyrimidin-4(3H)-one + H2O <=> 5-Amino-6-(5'-phosphoribosylamino)uracil + Ammonia (R03459, EC 3.5.4.26). Catalysed by diaminohydroxyphosphoribosylaminopyrimidine deaminase / 5-amino-6-(5-phosphoribosylamino)uracil reductase: ribD (SMD14_08550).
(3) 5-Amino-6-(5'-phosphoribosylamino)uracil => 5-Amino-6-(5'-phospho-D-ribitylamino)uracil. 5-Amino-6-(5'-phospho-D-ribitylamino)uracil + NADP+ <=> 5-Amino-6-(5'-phosphoribosylamino)uracil + NADPH + H+ (R03458, EC 1.1.1.193). Catalysed by diaminohydroxyphosphoribosylaminopyrimidine deaminase / 5-amino-6-(5-phosphoribosylamino)uracil reductase: ribD.
(4) 5-Amino-6-(5'-phospho-D-ribitylamino)uracil => 5-Amino-6-(1-D-ribitylamino)uracil. Reaction R07280. No gene is listed for this step.
(5) New starting compound: D-Ribulose 5-phosphate => L-3,4-Dihydroxybutan-2-one 4-phosphate. D-Ribulose 5-phosphate <=> L-3,4-Dihydroxybutan-2-one 4-phosphate + Formate (R07281, EC 4.1.99.12). Catalysed by 3,4-dihydroxy 2-butanone 4-phosphate synthase: ribB (SMD14_08560).
(6) 5-Amino-6-(1-D-ribitylamino)uracil + L-3,4-Dihydroxybutan-2-one 4-phosphate => 6,7-Dimethyl-8-(D-ribityl)lumazine. 5-Amino-6-(1-D-ribitylamino)uracil + L-3,4-Dihydroxybutan-2-one 4-phosphate <=> 6,7-Dimethyl-8-(D-ribityl)lumazine + 2 H2O + Orthophosphate (R04457, EC 2.5.1.78). Catalysed by 6,7-dimethyl-8-ribityllumazine synthase: SMD14_05080, ribH (SMD14_08570).
(7) 6,7-Dimethyl-8-(D-ribityl)lumazine => Riboflavin. 2 6,7-Dimethyl-8-(D-ribityl)lumazine <=> Riboflavin + 5-Amino-6-(1-D-ribitylamino)uracil (R00066, EC 2.5.1.9). Catalysed by riboflavin synthase: SMD14_08555.
(8) Riboflavin => FMN. ATP + Riboflavin <=> ADP + FMN (R00549, EC 2.7.1.26). Catalysed by riboflavin kinase / FMN adenylyltransferase: SMD14_07345.
(9) FMN => FAD. ATP + FMN <=> Diphosphate + FAD (R00161, EC 2.7.7.2). Catalysed by riboflavin kinase / FMN adenylyltransferase: SMD14_07345.

## Reaction sequence 11 (genes listed for only part of it)
(1) L-Glutamyl-tRNA(Glu) => (S)-4-Amino-5-oxopentanoate. Reaction R04109 (SMD14_13570), as in step 1 of reaction sequence 1.
(2) (S)-4-Amino-5-oxopentanoate => 5-Aminolevulinate. Reaction R02272 (hemL), as in step 2 of reaction sequence 1.
(3) 5-Aminolevulinate => Porphobilinogen. Reaction R00036 (hemB), as in step 3 of reaction sequence 1.
(4) Porphobilinogen => Hydroxymethylbilane. Reaction R00084 (hemC), as in step 4 of reaction sequence 1.
(5) Hydroxymethylbilane => Uroporphyrinogen III. Reaction R03165 (SMD14_06575, SMD14_13535), as in step 5 of reaction sequence 1.
(6) Uroporphyrinogen III => Coproporphyrinogen III. Reaction R03197 (hemE), as in step 7 of reaction sequence 9.
(7) Coproporphyrinogen III => Coproporphyrin III. Coproporphyrinogen III + 3 Oxygen <=> Coproporphyrin III + 3 Hydrogen peroxide (R04178, EC 1.3.3.15). Catalysed by protoporphyrinogen/coproporphyrinogen III oxidase: hemG.
(8) Coproporphyrin III => Fe-coproporphyrin III. Fe-coproporphyrin III + 2 H+ <=> Coproporphyrin III + Fe2+ (R11329, EC 4.99.1.9). Catalysed by protoporphyrin/coproporphyrin ferrochelatase: SMD14_13545.
(9) Fe-coproporphyrin III => Heme. Reaction R11522. No gene is listed for this step.

## Reaction sequence 12 (genes listed for only part of it)
(1) Chorismate <=> Isochorismate (R01717, EC 5.4.4.2). Catalysed by menaquinone-specific isochorismate synthase: SMD14_15260.
(2) Isochorismate => 2-Succinyl-5-enolpyruvyl-6-hydroxy-3-cyclohexene-1-carboxylate. Isochorismate + 2-Oxoglutarate <=> 2-Succinyl-5-enolpyruvyl-6-hydroxy-3-cyclohexene-1-carboxylate + CO2 (R08165, EC 2.2.1.9). Catalysed by 2-succinyl-5-enolpyruvyl-6-hydroxy-3-cyclohexene-1-carboxylate synthase: menD (SMD14_15285).
(3) 2-Succinyl-5-enolpyruvyl-6-hydroxy-3-cyclohexene-1-carboxylate => (1R,6R)-6-Hydroxy-2-succinylcyclohexa-2,4-diene-1-carboxylate. Reaction R08166. No gene is listed for this step.
(4) (1R,6R)-6-Hydroxy-2-succinylcyclohexa-2,4-diene-1-carboxylate => 2-Succinylbenzoate. 2-Succinylbenzoate + H2O <=> (1R,6R)-6-Hydroxy-2-succinylcyclohexa-2,4-diene-1-carboxylate (R04031, EC 4.2.1.113). Catalysed by o-succinylbenzoate synthase: SMD14_15325.
(5) 2-Succinylbenzoate => 2-Succinylbenzoyl-CoA. ATP + 2-Succinylbenzoate + CoA <=> AMP + Diphosphate + 2-Succinylbenzoyl-CoA (R04030, EC 6.2.1.26). Catalysed by o-succinylbenzoate---CoA ligase: SMD14_16345.
(6) 2-Succinylbenzoyl-CoA => 1,4-Dihydroxy-2-naphthoyl-CoA. 2-Succinylbenzoyl-CoA <=> 1,4-Dihydroxy-2-naphthoyl-CoA + H2O (R07263, EC 4.1.3.36). Catalysed by naphthoate synthase: SMD14_16340.
(7) 1,4-Dihydroxy-2-naphthoyl-CoA => 1,4-Dihydroxy-2-naphthoate. Reaction R07262. No gene is listed for this step.
(8) 1,4-Dihydroxy-2-naphthoate + all-trans-Polyprenyl diphosphate => Demethylmenaquinol. all-trans-Polyprenyl diphosphate + 1,4-Dihydroxy-2-naphthoate <=> Demethylmenaquinol + Diphosphate + CO2 (R10757, EC 2.5.1.74). Catalysed by 1,4-dihydroxy-2-naphthoate polyprenyltransferase: SMD14_16350.
(9) Demethylmenaquinol => Menaquinol. Demethylmenaquinol + S-Adenosyl-L-methionine <=> Menaquinol + S-Adenosyl-L-homocysteine (R09736, EC 2.1.1.163). Catalysed by demethylmenaquinone methyltransferase / 2-methoxy-6-polyprenyl-1,4-benzoquinol methylase: SMD14_15250.

## Reaction sequence 13
(1) L-Glutamine => Carbamoyl phosphate. 2 ATP + L-Glutamine + HCO3- + H2O <=> 2 ADP + Orthophosphate + L-Glutamate + Carbamoyl phosphate (R00575, EC 6.3.5.5). Catalysed by carbamoyl-phosphate synthase large subunit: carB (SMD14_10625); carbamoyl-phosphate synthase small subunit: carA (SMD14_10630).
(2) Carbamoyl phosphate => N-Carbamoyl-L-aspartate. Carbamoyl phosphate + L-Aspartate <=> Orthophosphate + N-Carbamoyl-L-aspartate (R01397, EC 2.1.3.2). Catalysed by aspartate carbamoyltransferase catalytic subunit: SMD14_10645.
(3) N-Carbamoyl-L-aspartate => (S)-Dihydroorotate. (S)-Dihydroorotate + H2O <=> N-Carbamoyl-L-aspartate (R01993, EC 3.5.2.3). Catalysed by dihydroorotase: SMD14_10640.
(4) (S)-Dihydroorotate => Orotate. (S)-Dihydroorotate + Quinone <=> Orotate + Hydroquinone (R01868, EC 1.3.5.2). Catalysed by dihydroorotate dehydrogenase: SMD14_10400.
(5) Orotate + 5-Phospho-alpha-D-ribose 1-diphosphate => Orotidine 5'-phosphate. Orotidine 5'-phosphate + Diphosphate <=> Orotate + 5-Phospho-alpha-D-ribose 1-diphosphate (R01870, EC 2.4.2.10). Catalysed by orotate phosphoribosyltransferase: pyrE (SMD14_02765).
(6) Orotidine 5'-phosphate => UMP. Orotidine 5'-phosphate <=> UMP + CO2 (R00965, EC 4.1.1.23). Catalysed by orotidine-5'-phosphate decarboxylase: pyrF (SMD14_10620).

## Reaction sequence 14 (genes listed for only part of it)
(1) Sulfur-carrier protein => Adenylyl-[sulfur-carrier protein]. Reaction R07459. No gene is listed for this step.
(2) Adenylyl-[sulfur-carrier protein] => Thiocarboxy-[sulfur-carrier protein]. Reaction R07461. No gene is listed for this step.
(3) New starting compound: Glycine => Iminoglycine. Glycine + Oxygen <=> Iminoglycine + Hydrogen peroxide (R07463, EC 1.4.3.19). Catalysed by glycine oxidase: thiO (SMD14_13610).
(4) 1-Deoxy-D-xylulose 5-phosphate + Iminoglycine + Thiocarboxy-[sulfur-carrier protein] => 2-[(2R,5Z)-2-Carboxy-4-methylthiazol-5(2H)-ylidene]ethyl phosphate. 1-Deoxy-D-xylulose 5-phosphate + Iminoglycine + Thiocarboxy-[sulfur-carrier protein] <=> 2-[(2R,5Z)-2-Carboxy-4-methylthiazol-5(2H)-ylidene]ethyl phosphate + Sulfur-carrier protein + 2 H2O (R10247, EC 2.8.1.10). Catalysed by thiazole synthase: SMD14_13600.
(5) 2-[(2R,5Z)-2-Carboxy-4-methylthiazol-5(2H)-ylidene]ethyl phosphate => 2-(2-Carboxy-4-methylthiazol-5-yl)ethyl phosphate. Reaction R09977. No gene is listed for this step.
(6) New starting compound: Aminoimidazole ribotide => 4-Amino-2-methyl-5-(phosphooxymethyl)pyrimidine. Aminoimidazole ribotide + S-Adenosyl-L-methionine <=> 4-Amino-2-methyl-5-(phosphooxymethyl)pyrimidine + 5'-Deoxyadenosine + L-Methionine + Formate + CO (R03472, EC 4.1.99.17). Catalysed by phosphomethylpyrimidine synthase: thiC (SMD14_12080).
(7) 4-Amino-2-methyl-5-(phosphooxymethyl)pyrimidine => 4-Amino-5-hydroxymethyl-2-methylpyrimidine diphosphate. ATP + 4-Amino-2-methyl-5-(phosphooxymethyl)pyrimidine <=> ADP + 4-Amino-5-hydroxymethyl-2-methylpyrimidine diphosphate (R04509, EC 2.7.4.7). Catalysed by hydroxymethylpyrimidine/phosphomethylpyrimidine kinase: thiD (SMD14_11630).
(8) 4-Amino-5-hydroxymethyl-2-methylpyrimidine diphosphate + 2-(2-Carboxy-4-methylthiazol-5-yl)ethyl phosphate => Thiamin monophosphate. 4-Amino-5-hydroxymethyl-2-methylpyrimidine diphosphate + 2-(2-Carboxy-4-methylthiazol-5-yl)ethyl phosphate <=> Thiamin monophosphate + Diphosphate + CO2 (R10712, EC 2.5.1.3). Catalysed by thiamine-phosphate pyrophosphorylase: thiE (SMD14_13615).
(9) Thiamin monophosphate => Thiamin diphosphate. ATP + Thiamin monophosphate <=> ADP + Thiamin diphosphate (R00617, EC 2.7.4.16). Catalysed by thiamine-monophosphate kinase: thiL (SMD14_12175).

## Reaction sequence 15 (genes listed for only part of it)
(1) L-Tryptophan => L-Formylkynurenine. L-Tryptophan + Oxygen <=> L-Formylkynurenine (R00678, EC 1.13.11.11). Catalysed by tryptophan 2,3-dioxygenase: kynA (SMD14_07350).
(2) L-Formylkynurenine => L-Kynurenine. Reaction R01959. No gene is listed for this step.
(3) L-Kynurenine => 3-Hydroxy-L-kynurenine. Reaction R01960. No gene is listed for this step.
(4) 3-Hydroxy-L-kynurenine => 3-Hydroxyanthranilate. 3-Hydroxy-L-kynurenine + H2O <=> 3-Hydroxyanthranilate + L-Alanine (R02668, EC 3.7.1.3). Catalysed by kynureninase: kynU (SMD14_07355).
(5) 3-Hydroxyanthranilate => 2-Amino-3-carboxymuconate semialdehyde. Reaction R02665. No gene is listed for this step.
(6) 2-Amino-3-carboxymuconate semialdehyde => Quinolinate. Quinolinate + H2O <=> 2-Amino-3-carboxymuconate semialdehyde (R04293). Non-enzymatic.
(7) Quinolinate => Nicotinate D-ribonucleotide. Reaction R03348 (nadC), as in step 3 of reaction sequence 4.
(8) Nicotinate D-ribonucleotide => Deamino-NAD+. Reaction R03005 (nadD), as in step 4 of reaction sequence 4.
(9) Deamino-NAD+ => NAD+. Reaction R00189 (nadE), as in step 5 of reaction sequence 4.

## Reaction sequence 16 (genes listed for only part of it)
(1) L-Valine <=> 3-Methyl-2-oxobutanoic acid. L-Valine + 2-Oxoglutarate <=> 3-Methyl-2-oxobutanoic acid + L-Glutamate (R01214, EC 2.6.1.42). Catalysed by branched-chain amino acid aminotransferase: SMD14_12275.
(2) 3-Methyl-2-oxobutanoic acid => 2-Dehydropantoate. 5,10-Methylenetetrahydrofolate + 3-Methyl-2-oxobutanoic acid + H2O <=> Tetrahydrofolate + 2-Dehydropantoate (R01226, EC 2.1.2.11). Catalysed by 3-methyl-2-oxobutanoate hydroxymethyltransferase: panB (SMD14_08140).
(3) 2-Dehydropantoate => (R)-Pantoate. Reaction R02472. No gene is listed for this step.
(4) New starting compound: L-Aspartate => beta-Alanine. L-Aspartate <=> beta-Alanine + CO2 (R00489, EC 4.1.1.11). Catalysed by aspartate 1-decarboxylase: panD (SMD14_19045).
(5) (R)-Pantoate + beta-Alanine => Pantothenate. ATP + (R)-Pantoate + beta-Alanine <=> AMP + Diphosphate + Pantothenate (R02473, EC 6.3.2.1). Catalysed by pantoate--beta-alanine ligase: panC (SMD14_01465).

## Reaction sequence 17 (genes listed for only part of it)
(1) GTP => (8S)-3',8-Cyclo-7,8-dihydroguanosine 5'-triphosphate. GTP + S-Adenosyl-L-methionine + Reduced acceptor <=> (8S)-3',8-Cyclo-7,8-dihydroguanosine 5'-triphosphate + 5'-Deoxyadenosine + L-Methionine + Acceptor (R09394, EC 4.1.99.22). Catalysed by GTP 3',8-cyclase: moaA (SMD14_07390).
(2) (8S)-3',8-Cyclo-7,8-dihydroguanosine 5'-triphosphate => Precursor Z. (8S)-3',8-Cyclo-7,8-dihydroguanosine 5'-triphosphate + H2O <=> Precursor Z + Diphosphate (R11372, EC 4.6.1.17). Catalysed by cyclic pyranopterin monophosphate synthase: moaC (SMD14_07405).
(3) Precursor Z => Molybdopterin. Precursor Z + 2 Thiocarboxy-[sulfur-carrier protein] <=> Molybdopterin + 2 Sulfur-carrier protein (R09395, EC 2.8.1.12). Catalysed by molybdopterin synthase catalytic subunit: SMD14_07415.
(4) Molybdopterin => Adenylated molybdopterin. Reaction R09726. No gene is listed for this step.
(5) Adenylated molybdopterin => Molybdoenzyme molybdenum cofactor. Adenylated molybdopterin + Molybdate <=> Molybdoenzyme molybdenum cofactor + AMP + H2O (R09735, EC 2.10.1.1). Catalysed by molybdopterin molybdotransferase: SMD14_04115, SMD14_07400.

## Further reactions
- Malonyl-[acp] methyl ester => 3-Ketoglutaryl-[acp] methyl ester. Malonyl-[acp] methyl ester + Malonyl-[acyl-carrier protein] <=> 3-Ketoglutaryl-[acp] methyl ester + CO2 + Acyl-carrier protein (R10115, EC 2.3.1.179). Catalysed by 3-oxoacyl-[acyl-carrier-protein] synthase II: SMD14_01665, SMD14_11990.
- 3-Ketoglutaryl-[acp] methyl ester => 3-Hydroxyglutaryl-[acp] methyl ester. 3-Ketoglutaryl-[acp] methyl ester + NADPH + H+ <=> 3-Hydroxyglutaryl-[acp] methyl ester + NADP+ (R10116, EC 1.1.1.100). Catalysed by 3-oxoacyl-[acyl-carrier protein] reductase: SMD14_05410, SMD14_08825, SMD14_08855, SMD14_09960, SMD14_10065, fabG (SMD14_17800), SMD14_17870.
- Glutaryl-[acp] methyl ester => 3-Ketopimeloyl-[acp] methyl ester. Glutaryl-[acp] methyl ester + Malonyl-[acyl-carrier protein] <=> 3-Ketopimeloyl-[acp] methyl ester + CO2 + Acyl-carrier protein (R10119, EC 2.3.1.179). Catalysed by 3-oxoacyl-[acyl-carrier-protein] synthase II: SMD14_01665, SMD14_11990.
- 3-Ketopimeloyl-[acp] methyl ester => 3-Hydroxypimeloyl-[acp] methyl ester. 3-Ketopimeloyl-[acp] methyl ester + NADPH + H+ <=> 3-Hydroxypimeloyl-[acp] methyl ester + NADP+ (R10120, EC 1.1.1.100). Catalysed by 3-oxoacyl-[acyl-carrier protein] reductase: SMD14_05410, SMD14_08825, SMD14_08855, SMD14_09960, SMD14_10065, fabG, SMD14_17870.
- 2-Methoxy-6-all-trans-polyprenyl-1,4-benzoquinol => 5-Methoxy-2-methyl-3-(all-trans-polyprenyl)benzene-1,4-diol. S-Adenosyl-L-methionine + 2-Methoxy-6-all-trans-polyprenyl-1,4-benzoquinol <=> S-Adenosyl-L-homocysteine + 5-Methoxy-2-methyl-3-(all-trans-polyprenyl)benzene-1,4-diol (R09737, EC 2.1.1.201). Catalysed by demethylmenaquinone methyltransferase / 2-methoxy-6-polyprenyl-1,4-benzoquinol methylase: SMD14_15250.
- D-Fructose 6-phosphate => D-Mannose 6-phosphate. D-Mannose 6-phosphate <=> D-Fructose 6-phosphate (R00772, EC 5.3.1.8). Catalysed by mannose-6-phosphate isomerase: manA (SMD14_06340).
- D-Glucose 1-phosphate => UDP-glucose. UTP + D-Glucose 1-phosphate <=> Diphosphate + UDP-glucose (R00289, EC 2.7.7.9). Catalysed by UTP--glucose-1-phosphate uridylyltransferase: galU (SMD14_13955), galU (SMD14_15790).
- UDP-glucose => UDP-glucuronate. UDP-glucose + H2O + 2 NAD+ <=> UDP-glucuronate + 2 NADH + 2 H+ (R00286, EC 1.1.1.22). Catalysed by UDPglucose 6-dehydrogenase: SMD14_05795, SMD14_15770, SMD14_16175.
- L-Gulonate => L-Gulono-1,4-lactone. L-Gulono-1,4-lactone + H2O <=> L-Gulonate (R02933, EC 3.1.1.17). Catalysed by gluconolactonase: SMD14_09530.
- 2-Oxo-3-hydroxy-4-phosphobutanoate <=> O-Phospho-4-hydroxy-L-threonine. O-Phospho-4-hydroxy-L-threonine + 2-Oxoglutarate <=> 2-Oxo-3-hydroxy-4-phosphobutanoate + L-Glutamate (R05085, EC 2.6.1.52). Catalysed by phosphoserine aminotransferase: serC (SMD14_04075).
- Pyridoxine phosphate => Pyridoxal phosphate. Pyridoxine phosphate + Oxygen <=> Hydrogen peroxide + Pyridoxal phosphate (R00278, EC 1.4.3.5). Catalysed by pyridoxamine 5'-phosphate oxidase: SMD14_07695.
- Dethiobiotin => Biotin. Dethiobiotin + Sulfur donor + 2 S-Adenosyl-L-methionine + 2 e- + 2 H+ <=> Biotin + 2 L-Methionine + 2 5'-Deoxyadenosine (R01078, EC 2.8.1.6). Catalysed by biotin synthase: bioB (SMD14_04440).
- (2R)-O-Phospho-3-sulfolactate => (2R)-3-Sulfolactate. (2R)-O-Phospho-3-sulfolactate + H2O <=> (2R)-3-Sulfolactate + Orthophosphate (R05789, EC 3.1.3.71). Catalysed by 2-phosphosulfolactate phosphatase: SMD14_18400.
- 3-Aminopropanal => beta-Alanine. 3-Aminopropanal + NAD+ + H2O <=> beta-Alanine + NADH + H+ (R00904, EC 1.2.1.3). Catalysed by aldehyde dehydrogenase (NAD+): SMD14_00330, SMD14_09275.
- Dihydrolipoylprotein => Enzyme N6-(dihydrolipoyl)lysine. Dihydrolipoylprotein + Lipoyl-carrier protein E2 <=> Glycine cleavage system H + Enzyme N6-(dihydrolipoyl)lysine (R12432, EC 2.3.1.204). Catalysed by lipoyl-[GcvH]:protein N-lipoyltransferase: SMD14_10935.
- D-Ribose 5-phosphate + D-Glyceraldehyde 3-phosphate + L-Glutamine => Pyridoxal phosphate. D-Ribose 5-phosphate + D-Glyceraldehyde 3-phosphate + L-Glutamine <=> Pyridoxal phosphate + L-Glutamate + 3 H2O + Orthophosphate (R10089, EC 4.3.3.6). Catalysed by pyridoxal 5'-phosphate synthase pdxS subunit: pdxS (SMD14_00240), pdxS (SMD14_10880); pyridoxal 5'-phosphate synthase pdxT subunit: pdxT (SMD14_10850).
- Chorismate => 4-Amino-4-deoxychorismate. Chorismate + L-Glutamine <=> 4-Amino-4-deoxychorismate + L-Glutamate (R01716, EC 2.6.1.85). Catalysed by para-aminobenzoate synthetase component II: SMD14_00105; para-aminobenzoate synthetase: pabB (SMD14_18830).
- 4-Amino-4-deoxychorismate => 4-Aminobenzoate. 4-Amino-4-deoxychorismate <=> 4-Aminobenzoate + Pyruvate (R05553, EC 4.1.3.38). Catalysed by 4-amino-4-deoxychorismate lyase: SMD14_18840.
- Phylloquinone => Phylloquinol. Phylloquinone + NADH + H+ <=> Phylloquinol + NAD+ (R03816, EC 1.6.5.2). Catalysed by NAD(P)H dehydrogenase (quinone): SMD14_02435, SMD14_19330.
- Heme => Heme O. Heme + H2O + trans,trans-Farnesyl diphosphate <=> Heme O + Diphosphate (R07411, EC 2.5.1.141). Catalysed by heme o synthase: SMD14_09835.
- Heme O => Heme A. Heme O + H2O + 2 Acceptor <=> Heme A + 2 Reduced acceptor (R07412, EC 1.17.99.9). Catalysed by heme a synthase: SMD14_09850.
- GTP => 7,8-Dihydroneopterin 3'-triphosphate. GTP + H2O <=> 7,8-Dihydroneopterin 3'-triphosphate + Formate (R00424, EC 3.5.4.16). Catalysed by GTP cyclohydrolase IA: folE.
- 4-Methyl-5-(2-phosphooxyethyl)thiazole + 4-Amino-5-hydroxymethyl-2-methylpyrimidine diphosphate => Thiamin monophosphate. 4-Amino-5-hydroxymethyl-2-methylpyrimidine diphosphate + 4-Methyl-5-(2-phosphooxyethyl)thiazole <=> Diphosphate + Thiamin monophosphate (R03223, EC 2.5.1.3). Catalysed by thiamine-phosphate pyrophosphorylase: thiE.
- Menaquinone => Menaquinol. Menaquinone + H+ + NADH <=> Menaquinol + NAD+ (R02964, EC 1.6.5.2). Catalysed by NAD(P)H dehydrogenase (quinone): SMD14_02435, SMD14_19330.
- NAD+ => NADP+. ATP + NAD+ <=> ADP + NADP+ (R00104, EC 2.7.1.23). Catalysed by NAD+ kinase: SMD14_07770.
- Dihydrofolate <=> Folate. Dihydrofolate + NAD+ <=> Folate + NADH + H+ (R02235, EC 1.5.1.3). Catalysed by dihydrofolate reductase: SMD14_14720.
- Folate => Tetrahydrofolate. Tetrahydrofolate + 2 NAD+ <=> Folate + 2 NADH + 2 H+ (R00937, EC 1.5.1.3). Catalysed by dihydrofolate reductase: SMD14_14720.
- Tetrahydrofolate <=> THF-L-glutamate. ATP + Tetrahydrofolate + L-Glutamate <=> ADP + Orthophosphate + THF-L-glutamate (R00942, EC 6.3.2.17). Catalysed by dihydrofolate synthase / folylpolyglutamate synthase: SMD14_11655.
- Folate => Tetrahydrofolate. Tetrahydrofolate + 2 NADP+ <=> Folate + 2 NADPH + 2 H+ (R00940, EC 1.5.1.3). Catalysed by dihydrofolate reductase: SMD14_14720.
- Dihydrofolate <=> Folate. Dihydrofolate + NADP+ <=> Folate + NADPH + H+ (R02236, EC 1.5.1.3). Catalysed by dihydrofolate reductase: SMD14_14720.
- 4-Amino-5-hydroxymethyl-2-methylpyrimidine => 4-Amino-2-methyl-5-(phosphooxymethyl)pyrimidine. ATP + 4-Amino-5-hydroxymethyl-2-methylpyrimidine <=> ADP + 4-Amino-2-methyl-5-(phosphooxymethyl)pyrimidine (R03471, EC 2.7.1.49). Catalysed by hydroxymethylpyrimidine/phosphomethylpyrimidine kinase: thiD.
- Enzyme N6-(dihydrolipoyl)lysine <=> Enzyme N6-(lipoyl)lysine. Enzyme N6-(dihydrolipoyl)lysine + NAD+ <=> Enzyme N6-(lipoyl)lysine + NADH + H+ (R07618, EC 1.8.1.4). Catalysed by dihydrolipoyl dehydrogenase: lpdA (SMD14_08225).
- Pyridoxal <=> Pyridoxal phosphate. ATP + Pyridoxal <=> ADP + Pyridoxal phosphate (R00174, EC 2.7.1.35). Catalysed by pyridoxine kinase: SMD14_03145.
- L-Methionine => S-Adenosyl-L-methionine. Orthophosphate + Diphosphate + S-Adenosyl-L-methionine <=> ATP + L-Methionine + H2O (R00177, EC 2.5.1.6). Catalysed by S-adenosylmethionine synthetase: metK (SMD14_10595).
- Nicotinamide => Nicotinate. Nicotinamide + H2O <=> Nicotinate + Ammonia (R01268, EC 3.5.1.19). Catalysed by nicotinamidase/pyrazinamidase: SMD14_12530.
- Nicotinate => Nicotinate D-ribonucleotide. Nicotinate D-ribonucleotide + Diphosphate + ADP + Orthophosphate <=> Nicotinate + 5-Phospho-alpha-D-ribose 1-diphosphate + ATP + H2O + H+ (R01724, EC 6.3.4.21). Catalysed by nicotinate phosphoribosyltransferase: SMD14_12525.
- Pyridoxine <=> Pyridoxine phosphate. ATP + Pyridoxine <=> ADP + Pyridoxine phosphate (R01909, EC 2.7.1.35). Catalysed by pyridoxine kinase: SMD14_03145.
- L-Cysteine => [Enzyme]-S-sulfanylcysteine. [Enzyme]-cysteine + L-Cysteine <=> [Enzyme]-S-sulfanylcysteine + L-Alanine (R07460, EC 2.8.1.7). Catalysed by cysteine desulfurase: SMD14_12405, SMD14_13370.
- Octanoic acid => [Lipoyl-carrier protein E2]-N6-octanoyl-L-lysine. ATP + Octanoic acid + Lipoyl-carrier protein E2 <=> [Lipoyl-carrier protein E2]-N6-octanoyl-L-lysine + AMP + Diphosphate (R12429, EC 6.3.1.20). Catalysed by lipoate---protein ligase: SMD14_10000.
- 7,8-Dihydrobiopterin => Tetrahydrobiopterin. Tetrahydrobiopterin + NADP+ <=> 7,8-Dihydrobiopterin + NADPH + H+ (R11765, EC 1.5.1.3). Catalysed by dihydrofolate reductase: SMD14_14720.
- THF-polyglutamate <=> THF-polyglutamate. ATP + THF-polyglutamate(n) + L-Glutamate <=> ADP + Orthophosphate + THF-polyglutamate(n+1) (R04241, EC 6.3.2.17). Catalysed by dihydrofolate synthase / folylpolyglutamate synthase: SMD14_11655.

Name of this pathway: Biosynthesis of cofactors - Pseudarthrobacter oxydans
KEGG pathway pok01240
Class: Pathway map

## Modules complete in this genome
- Tetrahydrofolate biosynthesis, GTP => THF (M00126)
- Adenine ribonucleotide biosynthesis, IMP => ADP,ATP (M00049)
- Pyrimidine ribonucleotide biosynthesis, UMP => UDP/UTP,CDP/CTP (M00052)
- C1-unit interconversion, prokaryotes (M00140)
- NAD biosynthesis, aspartate => quinolinate => NAD (M00115)
- Coenzyme A biosynthesis, pantothenate => CoA (M00120)
- Siroheme biosynthesis, glutamyl-tRNA => siroheme (M00846)
- Lipoic acid biosynthesis, plants and bacteria, octanoyl-ACP => dihydrolipoyl-E2/H (M00881)
- Pyridoxal phosphate biosynthesis, R5P + glyceraldehyde-3P + glutamine => pyridoxal-P (M00916)
